Cardiolipin Biosynthesis CL(a-13:0/i-13:0/i-22:0/a-25:0)[rac] (SMP0380108, PW387661)

Organism: Homo sapiens
Category: Metabolite Pathway / Metabolic

Summary:
Cardiolipin (CL) is an important component of the inner mitochondrial membrane where it constitutes about 20% of the total lipid composition. It is essential for the optimal function of numerous enzymes that are involved in mitochondrial energy metabolism (Wikipedia). Cardiolipin biosynthesis occurs mainly in the mitochondria, but there also exists an alternative synthesis route for CDP-diacylglycerol that takes place in the endoplasmic reticulum. This second route may supplement this pathway. All membrane-localized enzymes are coloured dark green in the image. First, dihydroxyacetone phosphate (or glycerone phosphate) from glycolysis is used by the cytosolic enzyme glycerol-3-phosphate dehydrogenase [NAD(+)] to synthesize sn-glycerol 3-phosphate. Second, the mitochondrial outer membrane enzyme glycerol-3-phosphate acyltransferase esterifies an acyl-group to the sn-1 position of sn-glycerol 3-phosphate to form 1-acyl-sn-glycerol 3-phosphate (lysophosphatidic acid or LPA). Third, the enzyme 1-acyl-sn-glycerol-3-phosphate acyltransferase converts LPA into phosphatidic acid (PA or 1,2-diacyl-sn-glycerol 3-phosphate) by esterifying an acyl-group to the sn-2 position of the glycerol backbone. PA is then transferred to the inner mitochondrial membrane to continue cardiolipin synthesis. Fourth, magnesium-dependent phosphatidate cytidylyltransferase catalyzes the conversion of PA into CDP-diacylglycerol. Fifth, CDP-diacylglycerol--glycerol-3-phosphate 3-phosphatidyltransferase synthesizes phosphatidylglycerophosphate (PGP). Sixth, phosphatidylglycerophosphatase and protein-tyrosine phosphatase dephosphorylates PGP to form phosphatidylglycerol (PG). Last, cardiolipin synthase catalyzes the synthesis of cardiolipin by transferring a phosphatidyl group from a second CDP-diacylglycerol to PG. It requires a divalent metal cation cofactor.

Reactions among these elements:
1. Dihydroxyacetone phosphate + NADH => Glycerol 3-phosphate + NAD; catalyst: Glycerol-3-phosphate dehydrogenase [NAD(+)], cytoplasmic (GPD1)
2. Anteisotridecanoyl-CoA + Glycerol 3-phosphate => Coenzyme A + LysoPA(a-13:0/0:0); catalyst: Glycerol-3-phosphate acyltransferase (GPAM)
3. LysoPA(a-13:0/0:0) + Isotridecanoyl-CoA => PA(a-13:0/i-13:0) + Coenzyme A; catalyst: 1-Acyl-sn-glycerol-3-phosphate acyltransferase epsilon (AGPAT5)
4. Cytidine triphosphate + PA(a-13:0/i-13:0) => Pyrophosphate + CDP-DG(a-13:0/i-13:0); catalyst: Phosphatidate cytidylyltransferase 2 (CDS2)
5. CDP-DG(a-13:0/i-13:0) + Glycerol 3-phosphate => PGP(a-13:0/i-13:0) + Cytidine monophosphate; catalyst: CDP-diacylglycerol--glycerol-3-phosphate 3-phosphatidyltransferase, mitochondrial (PGS1)

Proteins:
Glycerol-3-phosphate dehydrogenase [NAD(+)], cytoplasmic (GPD1, P21695); 1-Acyl-sn-glycerol-3-phosphate acyltransferase epsilon (AGPAT5, Q9NUQ2); Phosphatidate cytidylyltransferase 2 (CDS2, O95674); CDP-diacylglycerol--glycerol-3-phosphate 3-phosphatidyltransferase, mitochondrial (PGS1, Q32NB8); Phosphatidylglycerophosphatase and protein-tyrosine phosphatase 1 (PTPMT1, Q8WUK0); Cardiolipin synthase (CRLS1, Q9UJA2); Glycerol-3-phosphate acyltransferase

Genes in the diagram:
GPAM

Metabolites:
Anteisotridecanoyl-CoA; CDP-DG(a-13:0/i-13:0); CDP-DG(i-22:0/a-25:0); Coenzyme A; Cytidine monophosphate; Cytidine triphosphate; Dihydroxyacetone phosphate; Glycerol 3-phosphate; Hydrogen Ion; Isotridecanoyl-CoA; LysoPA(a-13:0/0:0); NAD; NADH; PA(a-13:0/i-13:0); PG(16:0/16:0); PGP(a-13:0/i-13:0); Phosphate; Pyrophosphate; Water

References:
PMID 16678169, PMID 21173190, PMID 22409430, PMID 18238778, PMID 24549054, PMID 7772607, PMID 14702039, PMID 17974005